One subsystem of Path2Models BMID000000141902, a genome-scale metabolic model of Methanococcus aeolicus (strain Nankai-3 / ATCC BAA-1280): 13 reactions and 22 genes.
The model assigns no subsystems; reactions are grouped by the KEGG pathway of their KEGG reaction, so a group may be only a fragment of its pathway. Arrows are two-way because the pipeline did not curate directions.

1. acetyl-CoA:acetoacetyl-CoA C-acetyltransferase (thioester-hydrolysing, carboxymethyl-forming), EC 2.3.3.10, 4.1.3.5
   H(+) + CoA + (3S)-3-hydroxy-3-methylglutaryl-CoA(5-) ⇌ acetoacetyl-CoA(4-) + H2O + acetyl-CoA(4-)  (intracellular)
   Genes: MAEO_RS00100

2. Acetyl-CoA:acetyl-CoA C-acetyltransferase, EC 2.3.1.16, 2.3.1.9
   CoA + acetoacetyl-CoA(4-) ⇌ 2 acetyl-CoA(4-)  (intracellular)
   Genes: MAEO_RS00105

3. L-Isoleucine:oxygen oxidoreductase (deaminating), EC 1.4.3.2
   H2O + L-isoleucine zwitterion + dioxygen ⇌ NH4(+) + hydrogen peroxide + (S)-3-methyl-2-oxovalerate  (intracellular)
   Genes: ilvE

4. L-Isoleucine:2-oxoglutarate aminotransferase, EC 2.6.1.42, 2.6.1.67
   2-oxoglutarate + L-isoleucine zwitterion ⇌ (S)-3-methyl-2-oxovalerate + L-glutamate  (intracellular)
   Genes: ilvE or MetaCyc_GHVZ_1220_MONOMER

5. R07603, EC 1.2.4.4
   2 H(+) + (S)-3-methyl-2-oxovalerate + Thiamine diphosphate ⇌ CO(2) + 2-Methyl-1-hydroxybutyl-TPP  (intracellular)
   Genes: MAEO_RS05480

6. R07604, EC 1.2.4.4
   H(+) + [Dihydrolipoyllysine-residue (2-methylpropanoyl)transferase] S-(2-methylbutanoyl)dihydrolipoyllysine + Thiamine diphosphate ⇌ 2-Methyl-1-hydroxybutyl-TPP + Enzyme N6-(lipoyl)lysine  (intracellular)
   Genes: MAEO_RS05480

7. enzyme N6-(dihydrolipoyl)lysine:NAD+ oxidoreductase, EC 1.8.1.4
   H(+) + NADH(2-) + Enzyme N6-(lipoyl)lysine ⇌ dihydrolipoylprotein + NAD(+)  (intracellular)
   Genes: MAEO_RS05480 or MAEO_RS02370 or MAEO_RS02375 or MAEO_RS02380 or MAEO_RS02385 or MAEO_RS07510 or MAEO_RS07515 or MAEO_RS07520 or MAEO_RS07525 or MAEO_RS02300 or MAEO_RS02305 or porA or porB or MAEO_RS06530 or porD or porA or porB

8. (S)-2-methylbutanoyl-CoA:enzyme N6-(dihydrolipoyl)lysine S-(2-methylbutanoyl)transferase, EC 2.3.1.168
   dihydrolipoylprotein + 2-methylbutanoyl-CoA ⇌ CoA + [Dihydrolipoyllysine-residue (2-methylpropanoyl)transferase] S-(2-methylbutanoyl)dihydrolipoyllysine  (intracellular)
   Genes: MAEO_RS05480

9. L-leucine:NAD+ oxidoreductase (deaminating), EC 1.4.1.9
   H(+) + NADH(2-) + NH4(+) + 4-methyl-2-oxopentanoate ⇌ L-leucine zwitterion + H2O + NAD(+)  (intracellular)
   Genes: ilvE

10. L-Leucine:2-oxoglutarate aminotransferase, EC 2.6.1.42, 2.6.1.6, 2.6.1.67
   4-methyl-2-oxopentanoate + L-glutamate ⇌ L-leucine zwitterion + 2-oxoglutarate  (intracellular)
   Genes: ilvE or MetaCyc_GHVZ_1220_MONOMER

11. L-Valine:2-oxoglutarate aminotransferase, EC 2.6.1.42, 2.6.1.6
   3-methyl-2-oxobutanoate + L-glutamate ⇌ L-valine zwitterion + 2-oxoglutarate  (intracellular)
   Genes: ilvE or MetaCyc_GHVZ_1220_MONOMER

12. L-Valine:NAD+ oxidoreductase(deaminating), EC 1.4.1.23, 1.4.1.9
   H(+) + NADH(2-) + NH4(+) + 3-methyl-2-oxobutanoate ⇌ L-valine zwitterion + H2O + NAD(+)  (intracellular)
   Genes: ilvE

13. 3-methyl-2-oxobutanoate:ferredoxin oxidoreductase (decarboxylating;CoA-2-methylpropanoylating), EC 1.2.7.7
   H(+) + CO(2) + reduced ferredoxin + isobutyryl-CoA ⇌ CoA + oxidized ferredoxin + 3-methyl-2-oxobutanoate  (intracellular)
   Genes: MetaCyc_GHVZ_464_MONOMER or MetaCyc_GHVZ_479_MONOMER or MetaCyc_GHVZ_1510_MONOMER

Subsystem: Valine, leucine and isoleucine degradation